Pathway: Carbon fixation pathways in prokaryotes - Staphylococcus epidermidis PM221
KEGG pathway sepp00720
Organism: Staphylococcus epidermidis PM221 (Prokaryotes > Bacteria > Bacilli > Staphylococcus)
Projected from a reference pathway through KEGG orthologs, so not all of it need apply to this organism.
Class: Metabolism > Energy metabolism

Phosphate acetyltransferase-acetate kinase pathway, acetyl-CoA => acetate (module M00579, complete in this genome)
1) Acetyl-CoA <=> Acetyl phosphate. Acetyl-CoA + Orthophosphate <=> CoA + Acetyl phosphate (R00230, EC 2.3.1.8). Catalysed by phosphate acetyltransferase: SEB_00281.
2) Acetyl phosphate <=> Acetate. ATP + Acetate <=> ADP + Acetyl phosphate (R00315, EC 2.7.2.1). Catalysed by acetate kinase: SEB_01411.

Reductive citrate cycle (Arnon-Buchanan cycle) (module M00173, partly present)
1) Acetyl-CoA => Pyruvate. 2 Reduced ferredoxin + Acetyl-CoA + CO2 + 2 H+ <=> 2 Oxidized ferredoxin + Pyruvate + CoA (R01196, EC 1.2.7.11). Catalysed by 2-oxoglutarate/2-oxoacid ferredoxin oxidoreductase subunit alpha: SEB_00945; 2-oxoglutarate/2-oxoacid ferredoxin oxidoreductase subunit beta: SEB_00946.
2) Pyruvate => Phosphoenolpyruvate. ATP + Pyruvate + Orthophosphate <=> AMP + Phosphoenolpyruvate + Diphosphate (R00206, EC 2.7.9.1). Catalysed by pyruvate, orthophosphate dikinase: SEB_02163.
3) Phosphoenolpyruvate => Oxaloacetate. Reaction R00345. No gene is listed for this step.
  Alternative to steps 2-3: Pyruvate => Oxaloacetate. ATP + Pyruvate + HCO3- <=> ADP + Orthophosphate + Oxaloacetate (R00344, EC 6.4.1.1). Catalysed by pyruvate carboxylase: SEB_00793.
4) Oxaloacetate => (S)-Malate. (S)-Malate + NAD+ <=> Oxaloacetate + NADH + H+ (R00342, EC 1.1.1.37). Catalysed by malate dehydrogenase: SEB_00380.
5) (S)-Malate <=> Fumarate. (S)-Malate <=> Fumarate + H2O (R01082, EC 4.2.1.2). Catalysed by fumarate hydratase, class II: SEB_01519.
6) Fumarate <=> Succinate. Quinone + Succinate <=> Hydroquinone + Fumarate (R02164, EC 1.3.5.1). Catalysed by succinate dehydrogenase flavoprotein subunit: SEB_00819; succinate dehydrogenase iron-sulfur subunit: SEB_00820; succinate dehydrogenase cytochrome b subunit: SEB_00818.
7) Succinate => Succinyl-CoA. ATP + Succinate + CoA <=> ADP + Orthophosphate + Succinyl-CoA (R00405, EC 6.2.1.5). Catalysed by succinyl-CoA synthetase alpha subunit: SEB_00903; succinyl-CoA synthetase beta subunit: SEB_00902.
8) Succinyl-CoA => 2-Oxoglutarate. 2 Reduced ferredoxin + Succinyl-CoA + CO2 + 2 H+ <=> 2 Oxidized ferredoxin + 2-Oxoglutarate + CoA (R01197, EC 1.2.7.11, 1.2.7.3). Catalysed by 2-oxoglutarate/2-oxoacid ferredoxin oxidoreductase subunit alpha: SEB_00945; 2-oxoglutarate/2-oxoacid ferredoxin oxidoreductase subunit beta: SEB_00946.
9) 2-Oxoglutarate => Isocitrate. Isocitrate + NADP+ <=> 2-Oxoglutarate + CO2 + NADPH + H+ (R00267, EC 1.1.1.42). Catalysed by isocitrate dehydrogenase: SEB_01394.
10) Isocitrate => cis-Aconitate. Isocitrate <=> cis-Aconitate + H2O (R01900, EC 4.2.1.3). Catalysed by aconitate hydratase: SEB_01056.
11) cis-Aconitate => Citrate. Citrate <=> cis-Aconitate + H2O (R01325, EC 4.2.1.3). Catalysed by aconitate hydratase: SEB_01056.
12) Citrate => (3S)-Citryl-CoA. Reaction R01322. No gene is listed for this step.
13) (3S)-Citryl-CoA => Oxaloacetate + Acetyl-CoA. Reaction R00354. No gene is listed for this step.

Further reactions
  Acetyl-CoA => Malonyl-CoA. ATP + Acetyl-CoA + HCO3- <=> ADP + Orthophosphate + Malonyl-CoA (R00742, EC 6.4.1.2). Catalysed by acetyl-CoA carboxylase, biotin carboxylase subunit: SEB_01227, SEB_01310; acetyl-CoA carboxylase carboxyl transferase subunit alpha: SEB_01399; acetyl-CoA carboxylase carboxyl transferase subunit beta: SEB_01400; acetyl-CoA carboxylase biotin carboxyl carrier protein: SEB_01228, SEB_01311.
  Acetoacetyl-CoA => Acetyl-CoA. 2 Acetyl-CoA <=> CoA + Acetoacetyl-CoA (R00238, EC 2.3.1.9). Catalysed by acetyl-CoA C-acetyltransferase: SEB_00266, SEB_02379.
  Formate + Tetrahydrofolate => 10-Formyltetrahydrofolate. Tetrahydrofolate + Formate + ATP <=> ADP + Orthophosphate + 10-Formyltetrahydrofolate (R00943, EC 6.3.4.3). Catalysed by formate--tetrahydrofolate ligase: SEB_01431.
  10-Formyltetrahydrofolate => 5,10-Methenyltetrahydrofolate. 5,10-Methenyltetrahydrofolate + H2O <=> 10-Formyltetrahydrofolate + H+ (R01655, EC 3.5.4.9). Catalysed by methylenetetrahydrofolate dehydrogenase (NADP+) / methenyltetrahydrofolate cyclohydrolase: SEB_00737.
  5,10-Methenyltetrahydrofolate => 5,10-Methylenetetrahydrofolate. 5,10-Methylenetetrahydrofolate + NADP+ <=> 5,10-Methenyltetrahydrofolate + NADPH (R01220, EC 1.5.1.5). Catalysed by methylenetetrahydrofolate dehydrogenase (NADP+) / methenyltetrahydrofolate cyclohydrolase: SEB_00737.
  Acetate => Acetyl-CoA. ATP + Acetate + CoA <=> AMP + Diphosphate + Acetyl-CoA (R00235, EC 6.2.1.1). Catalysed by acetyl-CoA synthetase: SEB_02164.

Modules complete in this genome
  Phosphate acetyltransferase-acetate kinase pathway, acetyl-CoA => acetate (M00579)
